iCAC490 (Fxe/biomodels): Glutamate metabolism
Organism: Clostridium acetobutylicum ATCC 824
7 reactions and 7 genes.

1. L-Glutamate:NADP+ oxidoreductase (deaminating), EC 1.4.1.3, 1.4.1.4
   NADPH + NH3 + 2-Oxoglutarate + 0.01 H+ -> H2O + NADP+ + L-Glutamate  (cytoplasm)
   Genes: CAC0737

2. L-Glutamate:ammonia ligase (ADP-forming), EC 6.3.1.2
   ATP + NH3 + L-Glutamate -> ADP + Orthophosphate + L-Glutamine + 0.51 H+  (cytoplasm)
   Genes: CAC2658

3. L-Glutamate:NADP+ oxidoreductase (transaminating), EC 1.4.1.13
   NADPH + 2-Oxoglutarate + L-Glutamine -> NADP+ + 2 L-Glutamate  (cytoplasm)
   Genes: CAC0764|CAC1673|CAC1674

4. 5-phosphoribosylamine:diphosphate phospho-alpha-D-ribosyltransferase, EC 2.4.2.14
   Diphosphate + L-Glutamate + 1.38 H+ + 5-Phosphoribosylamine <-> H2O + L-Glutamine + 5-Phospho-alpha-D-ribose 1-diphosphate  (cytoplasm)
   Genes: CAC1392

5. Deamido-NAD+:L-glutamine amido-ligase (AMP-forming), EC 6.3.5.1
   H2O + ATP + L-Glutamine + Deamino-NAD+ -> NAD+ + Diphosphate + AMP + L-Glutamate + 1.22 H+  (cytoplasm)
   Genes: CAC1050|CAC1782

6. hydrogen-carbonate:L-glutamine amido-ligase (ADP-forming,, EC 6.3.5.5
   H2O + 2 ATP + L-Glutamine + HCO3- -> 2 ADP + Orthophosphate + L-Glutamate + 1.51 H+ + Carbamoyl phosphate  (cytoplasm)
   Genes: CAC2644|CAC2645

7. Xanthosine-5'-phosphate:L-glutamine amido-ligase (AMP-forming), EC 6.3.5.2
   H2O + ATP + L-Glutamine + Xanthosine 5'-phosphate -> Diphosphate + AMP + L-Glutamate + 2.21 H+ + GMP  (cytoplasm)
   Genes: CAC2700

Genes: CAC0764|CAC1673|CAC1674, CAC0737, CAC2658, CAC1050|CAC1782, CAC2644|CAC2645, CAC1392, CAC2700